One subsystem of mbry_add_from_modelseed_5 (xinlia/BuildGEM), a genome-scale metabolic model of Methylocystis bryophila: 11 reactions.
The model file names no subsystems; reactions are grouped by the subsystem or pathway that their identifiers have in BiGG, VMH, KEGG or MetaCyc, so a group may be only a fragment of its pathway.

reaction | equation | compartment | EC | gene rule | PMID
CoA:apo-[acyl-carrier-protein] pantetheinephosphotransferase | apo-ACP + CoA → Adenosine 3-5-bisphosphate + ACP | cytosol | 2.7.8.-, 2.7.8.7 | - | -
ATP:pantothenate 4'-phosphotransferase | Pantetheine + ATP → ADP + H+ + Phosphopantetheine | cytosol | 2.7.1.33, 2.7.1.34 | - | -
Dephospho-CoA nucleotidohydrolase | H2O + Dephospho-CoA ⇌ Phosphopantetheine + AMP + 2 H+ | cytosol | 3.6.1.9 | - | -
ATP:pantetheine-4'-phosphate adenylyltransferase | ATP + Phosphopantetheine ⇌ PPi + Dephospho-CoA | cytosol | 2.7.7.3 | - | -
ATP:dephospho-CoA 3'-phosphotransferase | Dephospho-CoA + ATP → ADP + CoA + H+ | cytosol | 2.7.1.24 | - | -
ATP:pantothenate 4'-phosphotransferase | N-Pantothenoylcysteine + ATP → ADP + H+ + (R)-4'-Phosphopantothenoyl-L-cysteine | cytosol | 2.7.1.33 | - | -
N-[(R)-4'-Phosphopantothenoyl]-L-cysteine carboxy-lyase | (R)-4'-Phosphopantothenoyl-L-cysteine + H+ → CO2 + Phosphopantetheine | cytosol | 4.1.1.36 | - | -
ATP:pantothenate 4'-phosphotransferase | ATP + PAN → ADP + H+ + 4-phosphopantothenate | cytosol | 2.7.1.33 | - | -
(R)-4'-Phosphopantothenate:L-cysteine ligase | 4-phosphopantothenate + CTP + L-Cysteine → PPi + CMP + 2 H+ + (R)-4'-Phosphopantothenoyl-L-cysteine | cytosol | 6.3.2.5 | - | -
(R)-Pantoate:NADP+ 2-oxidoreductase | NADP + Pantoate ⇌ 2-Dehydropantoate + NADPH + H+ | cytosol | 1.1.1.169 | - | -
5,10-Methylenetetrahydrofolate:3-methyl-2-oxobutanoate hydroxymethyltransferase | H2O + 3-Methyl-2-oxobutanoate + 5-10-Methylenetetrahydrofolate → Tetrahydrofolate + 2-Dehydropantoate | cytosol | 2.1.2.11 | - | -

Subsystem: Pantothenate and CoA biosynthesis